Pathway: Metabolic pathways - Providencia stuartii BE2467 (part 5 of 8)
KEGG pathway psta01100
Organism: Providencia stuartii BE2467 (Prokaryotes > Bacteria > Enterobacteria > Providencia)
Derived from the reference map by orthology, which does not show that the pathway is active here.
Only part of this genome's gene assignments is listed here.

Phenylacetate degradation, phenylaxetate => acetyl-CoA/succinyl-CoA (module M00878, partly present):
(9) 3-Oxoadipyl-CoA <=> Succinyl-CoA. Succinyl-CoA + Acetyl-CoA <=> CoA + 3-Oxoadipyl-CoA (R00829, EC 2.3.1.16, 2.3.1.174). Catalysed by acetyl-CoA acyltransferase: BGK56_06000, fadA; 3-oxo-5,6-didehydrosuberyl-CoA/3-oxoadipyl-CoA thiolase: BGK56_12395.

Ubiquinone biosynthesis, O2-independent, prokaryotes, chorismate (+ polyprenyl-PP) => ubiquinol (module M00989, partly present):
(1) Chorismate <=> 4-Hydroxybenzoate. Reaction R01302 (BGK56_11425), as in step 1 of module M00117.
(2) 4-Hydroxybenzoate + all-trans-Polyprenyl diphosphate <=> 4-Hydroxy-3-polyprenylbenzoate. Reaction R05000 (BGK56_11420), as in step 2 of module M00117.
(3) 4-Hydroxy-3-polyprenylbenzoate <=> 2-Polyprenylphenol. Reaction R04985 (BGK56_10810, BGK56_05820), as in step 3 of module M00117.
(4) 2-Polyprenylphenol <=> 2-Polyprenyl-6-hydroxyphenol. 2-Polyprenylphenol + Prephenate + Acceptor <=> 2-Polyprenyl-6-hydroxyphenol + Phenylpyruvate + CO2 + Reduced acceptor (R13439, EC 1.97.1.15). Catalysed by 2-(all-trans-polyprenyl)phenol 6-hydroxylase (prephenate) UbiU: BGK56_15215; 2-(all-trans-polyprenyl)phenol 6-hydroxylase (prephenate) UbiV: BGK56_15210.
(5) 2-Polyprenyl-6-hydroxyphenol <=> 2-Polyprenyl-6-methoxyphenol. Reaction R08769 (BGK56_05590), as in step 5 of module M00117.
(6) 2-Polyprenyl-6-methoxyphenol <=> 2-Methoxy-6-all-trans-polyprenyl-1,4-benzoquinol. 2-Polyprenyl-6-methoxyphenol + Prephenate + Acceptor <=> 2-Methoxy-6-all-trans-polyprenyl-1,4-benzoquinol + Phenylpyruvate + CO2 + Reduced acceptor (R13440, EC 1.97.1.15). Catalysed by 2-(all-trans-polyprenyl)phenol 6-hydroxylase (prephenate) UbiU: BGK56_15215; 2-(all-trans-polyprenyl)phenol 6-hydroxylase (prephenate) UbiV: BGK56_15210.
(7) 2-Methoxy-6-all-trans-polyprenyl-1,4-benzoquinol <=> 5-Methoxy-2-methyl-3-(all-trans-polyprenyl)benzene-1,4-diol. Reaction R09737 (BGK56_10850), as in step 7 of module M00117.
(8) 5-Methoxy-2-methyl-3-(all-trans-polyprenyl)benzene-1,4-diol <=> 3-Demethylubiquinol. 5-Methoxy-2-methyl-3-(all-trans-polyprenyl)benzene-1,4-diol + Prephenate + Acceptor <=> 3-Demethylubiquinol + Phenylpyruvate + CO2 + Reduced acceptor (R13441, EC 1.97.1.15). Catalysed by 2-(all-trans-polyprenyl)phenol 6-hydroxylase (prephenate) UbiU: BGK56_15215; 2-(all-trans-polyprenyl)phenol 6-hydroxylase (prephenate) UbiV: BGK56_15210.
(9) 3-Demethylubiquinol <=> Ubiquinol. Reaction R12657 (BGK56_05590), as in step 9 of module M00117.

De novo pyrimidine biosynthesis, glutamine (+ PRPP) => UMP (module M00051, partly present):
(1) L-Glutamine <=> Carbamoyl phosphate. 2 ATP + L-Glutamine + HCO3- + H2O <=> 2 ADP + Orthophosphate + L-Glutamate + Carbamoyl phosphate (R00575, EC 6.3.5.5). Catalysed by carbamoyl-phosphate synthase large subunit: BGK56_10150; carbamoyl-phosphate synthase small subunit: BGK56_10155.
(2) Carbamoyl phosphate <=> N-Carbamoyl-L-aspartate. Carbamoyl phosphate + L-Aspartate <=> Orthophosphate + N-Carbamoyl-L-aspartate (R01397, EC 2.1.3.2). Catalysed by aspartate carbamoyltransferase catalytic subunit: BGK56_15315.
(3) N-Carbamoyl-L-aspartate <=> (S)-Dihydroorotate. (S)-Dihydroorotate + H2O <=> N-Carbamoyl-L-aspartate (R01993, EC 3.5.2.3). Catalysed by dihydroorotase: BGK56_00120, BGK56_16580.
(4) (S)-Dihydroorotate <=> Orotate. (S)-Dihydroorotate + Quinone <=> Orotate + Hydroquinone (R01868, EC 1.3.5.2). Catalysed by dihydroorotate dehydrogenase: BGK56_19575.
(5) Orotate + 5-Phospho-alpha-D-ribose 1-diphosphate <=> Orotidine 5'-phosphate. Orotidine 5'-phosphate + Diphosphate <=> Orotate + 5-Phospho-alpha-D-ribose 1-diphosphate (R01870, EC 2.4.2.10). Catalysed by orotate phosphoribosyltransferase: BGK56_13660.
(6) Orotidine 5'-phosphate <=> UMP. Orotidine 5'-phosphate <=> UMP + CO2 (R00965, EC 4.1.1.23). Catalysed by orotidine-5'-phosphate decarboxylase: BGK56_03390.

Shikimate pathway, phosphoenolpyruvate + erythrose-4P => chorismate (module M00022, partly present):
(1) Phosphoenolpyruvate + D-Erythrose 4-phosphate <=> 2-Dehydro-3-deoxy-D-arabino-heptonate 7-phosphate. Phosphoenolpyruvate + D-Erythrose 4-phosphate + H2O <=> 2-Dehydro-3-deoxy-D-arabino-heptonate 7-phosphate + Orthophosphate (R01826, EC 2.5.1.54). Catalysed by 3-deoxy-7-phosphoheptulonate synthase: BGK56_01510, BGK56_08620, BGK56_18675.
(2) 2-Dehydro-3-deoxy-D-arabino-heptonate 7-phosphate <=> 3-Dehydroquinate. 2-Dehydro-3-deoxy-D-arabino-heptonate 7-phosphate <=> 3-Dehydroquinate + Orthophosphate (R03083, EC 4.2.3.4). Catalysed by 3-dehydroquinate synthase: BGK56_13045.
(3) 3-Dehydroquinate <=> 3-Dehydroshikimate. 3-Dehydroquinate <=> 3-Dehydroshikimate + H2O (R03084, EC 4.2.1.10). Catalysed by 3-dehydroquinate dehydratase II: BGK56_16285.
(4) 3-Dehydroshikimate <=> Shikimate. Reaction R02413.
(5) Shikimate <=> Shikimate 3-phosphate. ATP + Shikimate <=> ADP + Shikimate 3-phosphate (R02412, EC 2.7.1.71). Catalysed by shikimate kinase: BGK56_08725, BGK56_13040.
(6) Shikimate 3-phosphate <=> 5-O-(1-Carboxyvinyl)-3-phosphoshikimate. Phosphoenolpyruvate + Shikimate 3-phosphate <=> Orthophosphate + 5-O-(1-Carboxyvinyl)-3-phosphoshikimate (R03460, EC 2.5.1.19). Catalysed by 3-phosphoshikimate 1-carboxyvinyltransferase: BGK56_19455.
(7) 5-O-(1-Carboxyvinyl)-3-phosphoshikimate <=> Chorismate. Reaction R01714.

Dissimilatory nitrate reduction, nitrate => ammonia (module M00530, partly present):
(1) Nitrate <=> Nitrite. Nitrite + Acceptor + H2O <=> Nitrate + Reduced acceptor (R00798, EC 1.7.99.-). Catalysed by nitrate reductase / nitrite oxidoreductase, alpha subunit: BGK56_10720; nitrate reductase / nitrite oxidoreductase, beta subunit: BGK56_10715; nitrate reductase gamma subunit: BGK56_10705; nitrate reductase (cytochrome): BGK56_07525; nitrate reductase (cytochrome), electron transfer subunit: napB (BGK56_07510). Alternatively: Nitrate + Hydroquinone <=> Nitrite + Quinone + H2O (R09497, EC 1.7.5.1). Catalysed by nitrate reductase / nitrite oxidoreductase, alpha subunit: BGK56_10720; nitrate reductase / nitrite oxidoreductase, beta subunit: BGK56_10715; nitrate reductase gamma subunit: BGK56_10705. Alternatively: 2 Ferrocytochrome + Nitrate <=> 2 Ferricytochrome + Nitrite + H2O (R03071, EC 1.9.6.1). Catalysed by nitrate reductase (cytochrome): BGK56_07525.
(2) Nitrite <=> Ammonia. Ammonia + 2 H2O + 6 Ferricytochrome c <=> Nitrite + 6 Ferrocytochrome c + 6 H+ (R05712, EC 1.7.2.2). Catalysed by nitrite reductase (cytochrome c-552): BGK56_07540.

Molybdenum cofactor biosynthesis, GTP => molybdenum cofactor (module M00880, partly present):
(1) GTP <=> (8S)-3',8-Cyclo-7,8-dihydroguanosine 5'-triphosphate. GTP + S-Adenosyl-L-methionine + Reduced acceptor <=> (8S)-3',8-Cyclo-7,8-dihydroguanosine 5'-triphosphate + 5'-Deoxyadenosine + L-Methionine + Acceptor (R09394, EC 4.1.99.22). Catalysed by GTP 3',8-cyclase: moaA (BGK56_18765).
(2) (8S)-3',8-Cyclo-7,8-dihydroguanosine 5'-triphosphate <=> Precursor Z. (8S)-3',8-Cyclo-7,8-dihydroguanosine 5'-triphosphate + H2O <=> Precursor Z + Diphosphate (R11372, EC 4.6.1.17). Catalysed by cyclic pyranopterin monophosphate synthase: BGK56_18770.
(3) Precursor Z <=> Molybdopterin. Precursor Z + 2 Thiocarboxy-[sulfur-carrier protein] <=> Molybdopterin + 2 Sulfur-carrier protein (R09395, EC 2.8.1.12). Catalysed by molybdopterin synthase catalytic subunit: moaE (BGK56_18780).
(4) Molybdopterin <=> Adenylated molybdopterin. ATP + Molybdopterin <=> Diphosphate + Adenylated molybdopterin (R09726, EC 2.7.7.75). Catalysed by molybdopterin adenylyltransferase: BGK56_10320.
(5) Adenylated molybdopterin <=> Molybdoenzyme molybdenum cofactor. Reaction R09735.

Adenine ribonucleotide degradation, AMP => Urate (module M00958, partly present):
(1) AMP <=> IMP. Reaction R00181.
(2) IMP <=> Inosine. IMP + H2O <=> Inosine + Orthophosphate (R01126, EC 3.1.3.5). Catalysed by 5'/3'-nucleotidase: BGK56_08430; 5'-nucleotidase / UDP-sugar diphosphatase: ushA (BGK56_07795).
(3) From the substrate of step 1: AMP <=> Adenosine. AMP + H2O <=> Adenosine + Orthophosphate (R00183, EC 3.1.3.5). Catalysed by 5'/3'-nucleotidase: BGK56_08430; 5'-nucleotidase / UDP-sugar diphosphatase: ushA.
(4) Adenosine <=> Inosine. Adenosine + H2O <=> Inosine + Ammonia (R01560, EC 3.5.4.4). Catalysed by adenosine deaminase: BGK56_03320; purine-nucleoside/S-methyl-5'-thioadenosine phosphorylase / adenosine deaminase: BGK56_08580.
(5) Inosine <=> Hypoxanthine. Inosine + Orthophosphate <=> Hypoxanthine + alpha-D-Ribose 1-phosphate (R01863, EC 2.4.2.1). Catalysed by purine-nucleoside phosphorylase: BGK56_13630; purine-nucleoside phosphorylase: BGK56_10465; purine-nucleoside/S-methyl-5'-thioadenosine phosphorylase / adenosine deaminase: BGK56_08580.
(6) Hypoxanthine <=> Xanthine. Reaction R01768 or R01769.
(7) Xanthine <=> Urate. Reaction R02103 or R02107.

Glucuronate degradation, glucuronate => pyruvate + glyceraldehyde-3P (module M00061, partly present):
(1) D-Glucuronate <=> D-Fructuronate. Reaction R01482.
(2) D-Fructuronate <=> D-Mannonate. Reaction R02454.
(3) D-Mannonate <=> 2-Dehydro-3-deoxy-D-gluconate. D-Mannonate <=> 2-Dehydro-3-deoxy-D-gluconate + H2O (R05606, EC 4.2.1.8). Catalysed by mannonate dehydratase: BGK56_12700.
(4) 2-Dehydro-3-deoxy-D-gluconate <=> 2-Dehydro-3-deoxy-6-phospho-D-gluconate. ATP + 2-Dehydro-3-deoxy-D-gluconate <=> ADP + 2-Dehydro-3-deoxy-6-phospho-D-gluconate (R01541, EC 2.7.1.45). Catalysed by 2-dehydro-3-deoxygluconokinase: BGK56_00670.
(5) 2-Dehydro-3-deoxy-6-phospho-D-gluconate <=> Pyruvate + D-Glyceraldehyde 3-phosphate. Reaction R05605 (BGK56_00665, BGK56_11485), as in step 4 of module M00008.

C1-unit interconversion, prokaryotes (module M00140, partly present):
(1) Tetrahydrofolate <=> 5,10-Methylenetetrahydrofolate. 5,10-Methylenetetrahydrofolate + Glycine + H2O <=> Tetrahydrofolate + L-Serine (R00945, EC 2.1.2.1). Catalysed by glycine hydroxymethyltransferase: BGK56_06395.
(2) 5,10-Methylenetetrahydrofolate <=> 5,10-Methenyltetrahydrofolate. 5,10-Methylenetetrahydrofolate + NADP+ <=> 5,10-Methenyltetrahydrofolate + NADPH (R01220, EC 1.5.1.5). Catalysed by methylenetetrahydrofolate dehydrogenase (NADP+) / methenyltetrahydrofolate cyclohydrolase: BGK56_07645.
(3) 5,10-Methenyltetrahydrofolate <=> 10-Formyltetrahydrofolate. 5,10-Methenyltetrahydrofolate + H2O <=> 10-Formyltetrahydrofolate + H+ (R01655, EC 3.5.4.9). Catalysed by methylenetetrahydrofolate dehydrogenase (NADP+) / methenyltetrahydrofolate cyclohydrolase: BGK56_07645.
(4) 10-Formyltetrahydrofolate <=> Tetrahydrofolate. Reaction R00943.

Isoleucine biosynthesis, pyruvate => 2-oxobutanoate (module M00535, partly present):
(1) Pyruvate <=> (R)-2-Methylmalate. Reaction R07399.
(2) (R)-2-Methylmalate <=> 2-Methylmaleate. (R)-2-Methylmalate <=> 2-Methylmaleate + H2O (R03896, EC 4.2.1.35). Catalysed by 3-isopropylmalate/(R)-2-methylmalate dehydratase large subunit: BGK56_07185; 3-isopropylmalate/(R)-2-methylmalate dehydratase small subunit: BGK56_07190.
(3) 2-Methylmaleate <=> D-erythro-3-Methylmalate. 2-Methylmaleate + H2O <=> D-erythro-3-Methylmalate (R03898, EC 4.2.1.35). Catalysed by 3-isopropylmalate/(R)-2-methylmalate dehydratase large subunit: BGK56_07185; 3-isopropylmalate/(R)-2-methylmalate dehydratase small subunit: BGK56_07190.
(4) D-erythro-3-Methylmalate <=> 2-Oxobutanoate. 2-Oxobutanoate + CO2 + NADH + H+ <=> D-erythro-3-Methylmalate + NAD+ (R00994, EC 1.1.1.85). Catalysed by 3-isopropylmalate dehydrogenase: BGK56_07180.

Cysteine biosynthesis, methionine => cysteine (module M00609, partly present):
(1) L-Methionine <=> S-Adenosyl-L-methionine. Reaction R00177 (BGK56_07240), as in step 1 of module M00035.
(2) S-Adenosyl-L-methionine <=> S-Adenosyl-L-homocysteine. Reaction R10404.
(3) S-Adenosyl-L-homocysteine <=> S-Ribosyl-L-homocysteine. S-Adenosyl-L-homocysteine + H2O <=> S-Ribosyl-L-homocysteine + Adenine (R00194, EC 3.2.2.9). Catalysed by adenosylhomocysteine nucleosidase: BGK56_07940.
(4) S-Ribosyl-L-homocysteine <=> L-Homocysteine. S-Ribosyl-L-homocysteine <=> (S)-4,5-Dihydroxypentane-2,3-dione + L-Homocysteine (R01291, EC 4.4.1.21). Catalysed by S-ribosylhomocysteine lyase: BGK56_08660.
(5) L-Homocysteine <=> L-Cystathionine. Reaction R10305.
(6) L-Cystathionine <=> L-Cysteine. Reaction R01001.

Guanine ribonucleotide degradation, GMP => Urate (module M00959, partly present):
(1) GMP <=> Guanosine. GMP + H2O <=> Guanosine + Orthophosphate (R01227, EC 3.1.3.5). Catalysed by 5'/3'-nucleotidase: BGK56_08430; 5'-nucleotidase / UDP-sugar diphosphatase: ushA.
(2) Guanosine <=> Guanine. Guanosine + Orthophosphate <=> Guanine + alpha-D-Ribose 1-phosphate (R02147, EC 2.4.2.1). Catalysed by purine-nucleoside phosphorylase: BGK56_13630; purine-nucleoside phosphorylase: BGK56_10465; purine-nucleoside/S-methyl-5'-thioadenosine phosphorylase / adenosine deaminase: BGK56_08580.
(3) Guanine <=> Xanthine. Guanine + H2O <=> Xanthine + Ammonia (R01676, EC 3.5.4.3). Catalysed by guanine deaminase: BGK56_09605.
(4) Xanthine <=> Urate. Reaction R02103 or R02107.

Polyamine biosynthesis, arginine => agmatine => putrescine => spermidine (module M00133, partly present):
(1) L-Arginine <=> Agmatine. L-Arginine <=> Agmatine + CO2 (R00566, EC 4.1.1.19). Catalysed by arginine decarboxylase: BGK56_11760; arginine decarboxylase: BGK56_07235.
(2) Agmatine <=> Putrescine. Agmatine + H2O <=> Putrescine + Urea (R01157, EC 3.5.3.11). Catalysed by agmatinase: BGK56_07230.
(3) New starting compound: S-Adenosyl-L-methionine <=> S-Adenosylmethioninamine. Reaction R00178.
(4) S-Adenosylmethioninamine + Putrescine <=> Spermidine. Reaction R01920.

Glycogen degradation, glycogen => glucose-6P (module M00855, partly present):
(1) Starch <=> D-Glucose 1-phosphate. Starch + Orthophosphate <=> Amylose + D-Glucose 1-phosphate (R02111, EC 2.4.1.1). Catalysed by glycogen phosphorylase: BGK56_07430.
(2) D-Glucose 1-phosphate <=> D-Glucose 6-phosphate (R08639, EC 5.4.2.2). Catalysed by phosphoglucomutase: BGK56_19445.

Hydroxyproline degradation, trans-4-hydroxy-L-proline => 2-oxoglutarate (module M00948, partly present):
(1) Hydroxyproline <=> cis-4-Hydroxy-D-proline (R03296, EC 5.1.1.8). Catalysed by 4-hydroxyproline epimerase: BGK56_02120.
(2) cis-4-Hydroxy-D-proline <=> 1-Pyrroline-4-hydroxy-2-carboxylate. cis-4-Hydroxy-D-proline + Acceptor <=> 1-Pyrroline-4-hydroxy-2-carboxylate + Reduced acceptor (R11428, EC 1.5.99.-). Catalysed by D-hydroxyproline dehydrogenase: BGK56_02125.
(3) 1-Pyrroline-4-hydroxy-2-carboxylate <=> 2,5-Dioxopentanoate. Reaction R02280.
(4) 2,5-Dioxopentanoate <=> 2-Oxoglutarate. Reaction R00264.

GDP-DDmanHep biosynthesis, sedoheptulose-7P => GDP-DDmanHep (module M01028, partly present):
(1) Sedoheptulose 7-phosphate <=> D-glycero-alpha-D-manno-Heptose 7-phosphate (R09769, EC 5.3.1.28). Catalysed by D-sedoheptulose 7-phosphate isomerase: BGK56_08830.
(2) D-glycero-alpha-D-manno-Heptose 7-phosphate <=> D-glycero-alpha-D-manno-Heptose 1,7-bisphosphate. Reaction R09770.
(3) D-glycero-alpha-D-manno-Heptose 1,7-bisphosphate <=> D-glycero-alpha-D-manno-Heptose 1-phosphate. D-glycero-alpha-D-manno-Heptose 1,7-bisphosphate + H2O <=> D-glycero-alpha-D-manno-Heptose 1-phosphate + Orthophosphate (R09771, EC 3.1.3.83). Catalysed by D-glycero-D-manno-heptose 1,7-bisphosphate phosphatase: BGK56_17985.
(4) D-glycero-alpha-D-manno-Heptose 1-phosphate <=> GDP-D-glycero-alpha-D-manno-heptose. Reaction R09772.

Further reactions:
* 3-Oxopropanoate <=> 3-Hydroxypropanoate. 3-Hydroxypropanoate + NADP+ <=> 3-Oxopropanoate + NADPH + H+ (R09289, EC 1.1.1.-). Catalysed by 3-hydroxy acid dehydrogenase / malonic semialdehyde reductase: BGK56_03260.
* 3-Hydroxypropionyl-CoA <=> Propenoyl-CoA. 3-Hydroxypropionyl-CoA <=> Propenoyl-CoA + H2O (R03045, EC 4.2.1.17). Catalysed by enoyl-CoA hydratase: BGK56_12375; 3-hydroxyacyl-CoA dehydrogenase / enoyl-CoA hydratase / 3-hydroxybutyryl-CoA epimerase: BGK56_05995; 3-hydroxyacyl-CoA dehydrogenase / enoyl-CoA hydratase / 3-hydroxybutyryl-CoA epimerase / enoyl-CoA isomerase: BGK56_10795.
* Propanoyl-CoA <=> (S)-Methylmalonyl-CoA. ATP + Propanoyl-CoA + HCO3- <=> ADP + Orthophosphate + (S)-Methylmalonyl-CoA (R01859, EC 6.4.1.3). Catalysed by acetyl-CoA/propionyl-CoA/long-chain acyl-CoA carboxylase, biotin carboxylase, biotin carboxyl carrier protein: BGK56_05335.
* Acetaldehyde <=> Acetyl-CoA. Acetaldehyde + CoA + NAD+ <=> Acetyl-CoA + NADH + H+ (R00228, EC 1.2.1.10). Catalysed by acetaldehyde dehydrogenase / alcohol dehydrogenase: BGK56_03605.
* 3-Oxo-OPC8-CoA <=> OPC6-CoA. OPC6-CoA + Acetyl-CoA <=> CoA + 3-Oxo-OPC8-CoA (R07891, EC 2.3.1.16). Catalysed by acetyl-CoA acyltransferase: BGK56_06000, fadA.
* 3-Oxo-OPC6-CoA <=> OPC4-CoA. OPC4-CoA + Acetyl-CoA <=> CoA + 3-Oxo-OPC6-CoA (R07895, EC 2.3.1.16). Catalysed by acetyl-CoA acyltransferase: BGK56_06000, fadA.
* 3-Oxo-OPC4-CoA <=> (+)-7-Isojasmonic acid CoA. (+)-7-Isojasmonic acid CoA + Acetyl-CoA <=> CoA + 3-Oxo-OPC4-CoA (R07899, EC 2.3.1.16). Catalysed by acetyl-CoA acyltransferase: BGK56_06000, fadA.
* 2-Oxoglutarate <=> L-Glutamate. L-Glutamate + NADP+ + H2O <=> 2-Oxoglutarate + Ammonia + NADPH + H+ (R00248, EC 1.4.1.13, 1.4.1.4). Catalysed by glutamate dehydrogenase (NADP+): BGK56_12960; glutamate synthase (NADPH) large chain: BGK56_16515; glutamate synthase (NADPH) small chain: BGK56_16510.
* 5'-Methylthioadenosine <=> 5-Methylthio-D-ribose. 5'-Methylthioadenosine + H2O <=> Adenine + 5-Methylthio-D-ribose (R01401, EC 3.2.2.9). Catalysed by adenosylhomocysteine nucleosidase: BGK56_07940.
* 5'-Methylthioadenosine <=> S-Methyl-5-thio-D-ribose 1-phosphate. 5'-Methylthioadenosine + Orthophosphate <=> Adenine + S-Methyl-5-thio-D-ribose 1-phosphate (R01402, EC 2.4.2.28). Catalysed by purine-nucleoside/S-methyl-5'-thioadenosine phosphorylase / adenosine deaminase: BGK56_08580.
* 4-Methylthio-2-oxobutanoic acid <=> L-Methionine. 4-Methylthio-2-oxobutanoic acid + L-Glutamate <=> L-Methionine + 2-Oxoglutarate (R07396, EC 2.6.1.57). Catalysed by aromatic-amino-acid transaminase: BGK56_11000.
* trans-Anhydromevalonate 5-phosphate <=> Isopentenyl phosphate. trans-Anhydromevalonate 5-phosphate <=> Isopentenyl phosphate + CO2 (R12895, EC 4.1.1.126). Catalysed by flavin prenyltransferase: BGK56_05820.
* 5-Oxopentanoate <=> Glutarate. 5-Oxopentanoate + NAD+ + H2O <=> Glutarate + NADH + H+ (R02401, EC 1.2.1.20). Catalysed by succinate-semialdehyde dehydrogenase / glutarate-semialdehyde dehydrogenase: gabD (BGK56_09495), gabD (BGK56_10530).
* L-Lysine <=> D-Lysine (R00460, EC 5.1.1.10). Catalysed by amino-acid racemase: BGK56_01810; amino-acid racemase: BGK56_03910.
* Hydrogenobyrinate a,c diamide <=> Cob(II)yrinate a,c diamide. Hydrogenobyrinate a,c diamide + Cobalt ion + ATP + H2O <=> Cob(II)yrinate a,c diamide + Orthophosphate + ADP + H+ (R05227, EC 6.6.1.2). Catalysed by cobaltochelatase CobS: BGK56_20470.
* Hydroxypyruvate <=> D-Glycerate. D-Glycerate + NAD+ <=> Hydroxypyruvate + NADH + H+ (R01388, EC 1.1.1.81). Catalysed by glyoxylate/hydroxypyruvate reductase: ghrA (BGK56_02150).
* D-Glycerate <=> 2-Phospho-D-glycerate. D-Glycerate + ATP <=> 2-Phospho-D-glycerate + ADP (R08572, EC 2.7.1.165). Catalysed by glycerate 2-kinase: BGK56_15940.
* 2-Phosphoglycolate <=> Glycolate. 2-Phosphoglycolate + H2O <=> Glycolate + Orthophosphate (R01334, EC 3.1.3.18). Catalysed by phosphoglycolate phosphatase: BGK56_13065.
* Hydroxypyruvate <=> D-Glycerate. D-Glycerate + NADP+ <=> Hydroxypyruvate + NADPH + H+ (R01392, EC 1.1.1.79, 1.1.1.81). Catalysed by glyoxylate/hydroxypyruvate reductase: ghrA.
* Uridine <=> alpha-D-Ribose 1-phosphate. Uridine + Orthophosphate <=> Uracil + alpha-D-Ribose 1-phosphate (R01876, EC 2.4.2.3). Catalysed by uridine phosphorylase: BGK56_10870.
* Xylitol <=> D-Xylulose. Xylitol + NAD+ <=> D-Xylulose + NADH + H+ (R01896, EC 1.1.1.9). Catalysed by D-xylulose reductase: BGK56_19825.
* D-Xylulose <=> D-Xylulose 5-phosphate. ATP + D-Xylulose <=> ADP + D-Xylulose 5-phosphate (R01639, EC 2.7.1.17). Catalysed by xylulokinase: BGK56_19820.
* Cob(II)yrinate a,c diamide <=> Adenosyl cobyrinate a,c diamide. 2 ATP + 2 Cob(II)yrinate a,c diamide + [Reduced NADPH---hemoprotein reductase] <=> 2 Triphosphate + 2 Adenosyl cobyrinate a,c diamide + [Oxidized NADPH---hemoprotein reductase] (R12184, EC 2.5.1.17). Catalysed by cob(I)alamin adenosyltransferase: BGK56_03465.
* trans-Cinnamate <=> cis-3-(3-Carboxyethenyl)-3,5-cyclohexadiene-1,2-diol. trans-Cinnamate + Oxygen + NADH + H+ <=> cis-3-(3-Carboxyethenyl)-3,5-cyclohexadiene-1,2-diol + NAD+ (R06783, EC 1.14.12.19). Catalysed by 3-phenylpropionate/trans-cinnamate dioxygenase ferredoxin reductase component: BGK56_01105.
* Coproporphyrin III <=> Fe-coproporphyrin III. Fe-coproporphyrin III + 2 H+ <=> Coproporphyrin III + Fe2+ (R11329, EC 4.99.1.9). Catalysed by protoporphyrin/coproporphyrin ferrochelatase: BGK56_07825.
* L-Leucine <=> 4-Methyl-2-oxopentanoate. L-Leucine + 2-Oxoglutarate <=> 4-Methyl-2-oxopentanoate + L-Glutamate (R01090, EC 2.6.1.42). Catalysed by branched-chain amino acid aminotransferase: BGK56_14520.
* D-Fructose 6-phosphate <=> D-Mannose 6-phosphate. D-Mannose 6-phosphate <=> D-Fructose 6-phosphate (R00772, EC 5.3.1.8). Catalysed by mannose-6-phosphate isomerase: BGK56_03310.
* Oxaloacetate <=> L-Aspartate. L-Aspartate + 2-Oxoglutarate <=> Oxaloacetate + L-Glutamate (R00355, EC 2.6.1.1). Catalysed by aspartate aminotransferase: BGK56_19550.
* Pyruvate <=> L-Alanine. L-Alanine + 2-Oxoglutarate <=> Pyruvate + L-Glutamate (R00258, EC 2.6.1.2). Catalysed by alanine-synthesizing transaminase: BGK56_05740.
* N-Acetyl-L-citrulline <=> L-Citrulline. N-Acetyl-L-citrulline + H2O <=> Acetate + L-Citrulline (R09107, EC 3.5.1.16). Catalysed by acetylornithine deacetylase: BGK56_14110.
* Indoleglycerol phosphate <=> Indole. Indoleglycerol phosphate <=> Indole + D-Glyceraldehyde 3-phosphate (R02340, EC 4.2.1.20). Catalysed by tryptophan synthase alpha chain: BGK56_03515; tryptophan synthase beta chain: BGK56_03510.
* L-2-Amino-6-oxoheptanedioate <=> meso-2,6-Diaminoheptanedioate. meso-2,6-Diaminoheptanedioate + NADP+ + H2O <=> L-2-Amino-6-oxoheptanedioate + Ammonia + NADPH + H+ (R02755, EC 1.4.1.16). Catalysed by diaminopimelate dehydrogenase: BGK56_08125.
* Acetate <=> Acetyl-CoA. ATP + Acetate + CoA <=> AMP + Diphosphate + Acetyl-CoA (R00235, EC 6.2.1.1). Catalysed by acetyl-CoA synthetase: BGK56_13135.
* 5,10-Methylenetetrahydrofolate <=> 5-Methyltetrahydrofolate. 5-Methyltetrahydrofolate + NAD+ <=> 5,10-Methylenetetrahydrofolate + NADH + H+ (R07168, EC 1.5.1.54). Catalysed by methylenetetrahydrofolate reductase (NADH): BGK56_10620, BGK56_14105.
* Thiamin monophosphate <=> Thiamine. Thiamin monophosphate + H2O <=> Thiamine + Orthophosphate (R02135, EC 3.1.3.1, 3.1.3.100). Catalysed by alkaline phosphatase: BGK56_10590; ribosome biogenesis GTPase / thiamine phosphate phosphatase: BGK56_14805.
* 3-Ureidopropionate <=> beta-Alanine. 3-Ureidopropionate + H2O <=> beta-Alanine + CO2 + Ammonia (R00905, EC 3.5.1.6). Catalysed by beta-ureidopropionase / N-carbamoyl-L-amino-acid hydrolase: BGK56_01230.
* (R)-3-Ureidoisobutyrate <=> (R)-3-Amino-2-methylpropanoate. (R)-3-Ureidoisobutyrate + H2O <=> (R)-3-Amino-2-methylpropanoate + CO2 + Ammonia (R04666, EC 3.5.1.6). Catalysed by beta-ureidopropionase / N-carbamoyl-L-amino-acid hydrolase: BGK56_01230.
* Urate <=> 5-Hydroxyisourate. Urate + NADH + H+ + Oxygen <=> 5-Hydroxyisourate + NAD+ + H2O (R09514, EC 1.14.13.113). Catalysed by FAD-dependent urate hydroxylase: BGK56_06095.
* L-Threonine <=> 2-Oxobutanoate. L-Threonine <=> 2-Oxobutanoate + Ammonia (R00996, EC 4.3.1.19). Catalysed by threonine dehydratase: BGK56_14530.
* (Gal)1 (GlcNAc)2 (S)1 <=> (Gal)1 (GlcNAc)1 (S)1. G13074 + H2O <=> G01391 + N-Acetyl-D-glucosamine (R07809, EC 3.2.1.52). Catalysed by hexosaminidase: BGK56_08255, BGK56_19400.
* (Gal)1 (GlcNAc)2 (S)2 <=> (Gal)1 (GlcNAc)1 (S)1. G13073 + H2O <=> G01391 + N-Acetyl-D-glucosamine 6-sulfate (R07810, EC 3.2.1.52). Catalysed by hexosaminidase: BGK56_08255, BGK56_19400.
* 7,8-Dihydroneopterin 3'-triphosphate <=> 6-Pyruvoyltetrahydropterin. 7,8-Dihydroneopterin 3'-triphosphate <=> 6-Pyruvoyltetrahydropterin + Triphosphate (R04286, EC 4.2.3.12). Catalysed by 6-pyruvoyltetrahydropterin/6-carboxytetrahydropterin synthase: BGK56_08515.
* Ammonia <=> L-Glutamine. ATP + L-Glutamate + Ammonia <=> ADP + Orthophosphate + L-Glutamine (R00253, EC 6.3.1.2). Catalysed by glutamine synthetase: BGK56_12140.
* Very-long-chain acyl-CoA <=> Very-long-chain alpha-carboxyacyl-CoA. ATP + Very-long-chain acyl-CoA + HCO3- <=> ADP + Orthophosphate + Very-long-chain alpha-carboxyacyl-CoA (R13256, EC 6.4.1.-). Catalysed by acetyl-CoA/propionyl-CoA/long-chain acyl-CoA carboxylase, biotin carboxylase, biotin carboxyl carrier protein: BGK56_05335.
* (2R)-3-Sulfolactate <=> 3-Sulfopyruvate. (2R)-3-Sulfolactate + NAD+ <=> 3-Sulfopyruvate + NADH + H+ (R07136, EC 1.1.1.37). Catalysed by malate dehydrogenase: BGK56_15030.
* 3-Oxopropanoate <=> Acetyl-CoA. 3-Oxopropanoate + CoA + NAD+ <=> Acetyl-CoA + CO2 + NADH + H+ (R00705, EC 1.2.1.18, 1.2.1.27). Catalysed by malonate-semialdehyde dehydrogenase (acetylating) / methylmalonate-semialdehyde dehydrogenase: BGK56_07405.
* 3-Oxopropanoate <=> Acetyl-CoA. 3-Oxopropanoate + CoA + NADP+ <=> Acetyl-CoA + CO2 + NADPH + H+ (R00706, EC 1.2.1.18). Catalysed by malonate-semialdehyde dehydrogenase (acetylating) / methylmalonate-semialdehyde dehydrogenase: BGK56_07405.
* Reduced FMN <=> FMN. Reduced FMN + NAD+ <=> FMN + NADH + H+ (R05705, EC 1.5.1.36, 1.5.1.41). Catalysed by flavin reductase (NADH): BGK56_09565; NAD(P)H-flavin reductase: BGK56_10805.
* Ascorbate <=> L-Ascorbate 6-phosphate. Protein N(pi)-phospho-L-histidine + Ascorbate <=> Protein histidine + L-Ascorbate 6-phosphate (R07671, EC 2.7.1.194). Catalysed by ascorbate PTS system EIIA or EIIAB component: cmtB (BGK56_01180); ascorbate PTS system EIIB component: BGK56_01175; ascorbate PTS system EIIC component: BGK56_01170.
* L-Serine <=> Pyruvate. L-Serine <=> Pyruvate + Ammonia (R00220, EC 4.3.1.17, 4.3.1.19). Catalysed by L-serine dehydratase: BGK56_03855, BGK56_19175; threonine dehydratase: BGK56_14530.
* 8-Amino-7-(carboxyamino)nonanoate <=> Dethiobiotin. 8-Amino-7-(carboxyamino)nonanoate + ATP <=> Dethiobiotin + ADP + Orthophosphate (R12934, EC 6.3.3.3). Catalysed by dethiobiotin synthetase: BGK56_03275, BGK56_18750.
* Decaprenol phosphate + UDP-N-acetyl-D-glucosamine <=> GlcNAc-pyrophosphoryldecaprenol. UDP-N-acetyl-D-glucosamine + Decaprenol phosphate <=> UMP + GlcNAc-pyrophosphoryldecaprenol (R12075, EC 2.7.8.35). Catalysed by UDP-GlcNAc:undecaprenyl-phosphate/decaprenyl-phosphate GlcNAc-1-phosphate transferase: BGK56_14570.
* 1D-myo-Inositol 3-phosphate <=> myo-Inositol. 1D-myo-Inositol 3-phosphate + H2O <=> myo-Inositol + Orthophosphate (R01187, EC 3.1.3.25). Catalysed by myo-inositol-1(or 4)-monophosphatase: BGK56_06385, BGK56_12720.
* gamma-Glutamyl-gamma-aminobutyraldehyde <=> 4-(L-gamma-Glutamylamino)butanoate. gamma-Glutamyl-gamma-aminobutyraldehyde + NAD+ + H2O <=> 4-(L-gamma-Glutamylamino)butanoate + NADH + H+ (R07417, EC 1.2.1.99). Catalysed by 4-(gamma-glutamylamino)butanal dehydrogenase: BGK56_02135.
* gamma-Glutamyl-gamma-aminobutyraldehyde <=> 4-(L-gamma-Glutamylamino)butanoate. gamma-Glutamyl-gamma-aminobutyraldehyde + NADP+ + H2O <=> 4-(L-gamma-Glutamylamino)butanoate + NADPH + H+ (R07418, EC 1.2.1.99). Catalysed by 4-(gamma-glutamylamino)butanal dehydrogenase: BGK56_02135.
* (S)-Malate <=> Pyruvate + CO2. (S)-Malate + NADP+ <=> Pyruvate + CO2 + NADPH + H+ (R00216, EC 1.1.1.40). Catalysed by malate dehydrogenase (oxaloacetate-decarboxylating)(NADP+): BGK56_04010.
* UDP-alpha-D-galactose <=> UDP-glucose. UDP-glucose <=> UDP-alpha-D-galactose (R00291, EC 5.1.3.2). Catalysed by UDP-glucose 4-epimerase: BGK56_06730, BGK56_13825.
* sn-Glycerol 3-phosphate <=> 1-Acyl-sn-glycerol 3-phosphate. sn-Glycerol 3-phosphate + Acyl-CoA <=> 1-Acyl-sn-glycerol 3-phosphate + CoA (R00851, EC 2.3.1.15). Catalysed by glycerol-3-phosphate O-acyltransferase: BGK56_11415.
* 1-Acyl-sn-glycerol 3-phosphate <=> Phosphatidate. Phosphatidate + CoA <=> 1-Acyl-sn-glycerol 3-phosphate + Acyl-CoA (R02241, EC 2.3.1.51). Catalysed by 1-acyl-sn-glycerol-3-phosphate acyltransferase: BGK56_17055.
* (S)-1-Pyrroline-5-carboxylate <=> L-Proline. L-Proline + NAD+ <=> (S)-1-Pyrroline-5-carboxylate + NADH + H+ (R01248, EC 1.5.1.2). Catalysed by pyrroline-5-carboxylate reductase: BGK56_08900.
* 1,6-Anhydro-N-acetyl-beta-muramate <=> N-Acetylmuramic acid 6-phosphate. ATP + 1,6-Anhydro-N-acetyl-beta-muramate + H2O <=> ADP + N-Acetylmuramic acid 6-phosphate (R12755, EC 2.7.1.170). Catalysed by anhydro-N-acetylmuramic acid kinase: BGK56_01675.
* Succinate semialdehyde <=> Succinate. Succinate semialdehyde + NAD+ + H2O <=> Succinate + NADH + H+ (R00713, EC 1.2.1.16). Catalysed by succinate-semialdehyde dehydrogenase / glutarate-semialdehyde dehydrogenase: gabD.
* Succinate semialdehyde <=> Succinate. Succinate semialdehyde + NADP+ + H2O <=> Succinate + NADPH + H+ (R00714, EC 1.2.1.16, 1.2.1.79). Catalysed by succinate-semialdehyde dehydrogenase / glutarate-semialdehyde dehydrogenase: gabD.
* Prephenate <=> L-Arogenate. Oxaloacetate + L-Arogenate <=> L-Aspartate + Prephenate (R01731, EC 2.6.1.57). Catalysed by aromatic-amino-acid transaminase: BGK56_11000.
* alpha-D-Glucose 6-phosphate <=> D-Glucose 1-phosphate. D-Glucose 1-phosphate <=> alpha-D-Glucose 6-phosphate (R00959, EC 5.4.2.2). Catalysed by phosphoglucomutase: BGK56_19445.
* L-Ornithine <=> D-Ornithine (R00672, EC 5.1.1.10). Catalysed by amino-acid racemase: BGK56_01810; amino-acid racemase: BGK56_03910.
* L-Arogenate <=> L-Phenylalanine. L-Arogenate <=> L-Phenylalanine + H2O + CO2 (R00691, EC 4.2.1.51). Catalysed by chorismate mutase / prephenate dehydratase: BGK56_08605.
* N-Acetyl-D-glucosamine <=> N-Acetyl-D-glucosamine 6-phosphate. ATP + N-Acetyl-D-glucosamine <=> ADP + N-Acetyl-D-glucosamine 6-phosphate (R01201, EC 2.7.1.59). Catalysed by N-acetylglucosamine kinase: BGK56_13410.
